Organism: Rattus norvegicus
Category: Metabolite Pathway / Metabolic
Propagated by homology from SMP0016601

Summary
A triglyceride (TG, triacylglycerol, TAG, or triacylglyceride) is an ester derived from glycerol and three fatty acids. Triglycerides are the main constituents of body fat in humans and other animals, as well as vegetable fat. They are also present in the blood to enable the bidirectional transference of adipose fat and blood glucose from the liver, and are a major component of human skin oils. (Wikipedia) De novo biosynthesis of triglycerides is also known as the phosphatidic acid pathway, and it is mainly associated with the liver and adipose tissue. All membrane-localized enzymes are coloured dark green in the image. First, dihydroxyacetone phosphate (or glycerone phosphate) from glycolysis is used by the cytosolic enzyme glycerol-3-phosphate dehydrogenase [NAD(+)] to synthesize sn-glycerol 3-phosphate. Second, the mitochondrial outer membrane enzyme glycerol-3-phosphate acyltransferase esterifies an acyl-group to the sn-1 position of sn-glycerol 3-phosphate to form 1-acyl-sn-glycerol 3-phosphate (lysophosphatidic acid or LPA). The next three steps are localized to the endoplasmic reticulum membrane. The enzyme 1-acyl-sn-glycerol-3-phosphate acyltransferase converts LPA into phosphatidic acid (1,2-diacyl-sn-glycerol 3-phosphate) by esterifying an acyl-group to the sn-2 position of the glycerol backbone. Next, magnesium-dependent phosphatidate phosphatase catalyzes the conversion of phosphatidic acid into diacylglycerol. Last, the enzyme diacylglycerol O-acyltransferase synthesizes triacylglycerol from diacylglycerol and a fatty acyl-CoA.

Reactions among these elements
1. Dihydroxyacetone phosphate + NADH => Glycerol 3-phosphate + NAD; catalyst: Glycerol-3-phosphate dehydrogenase [NAD(+)], cytoplasmic
2. Tetradecanoyl-CoA  + Glycerol 3-phosphate => Coenzyme A + LysoPA(14:0/0:0); catalyst: Glycerol-3-phosphate acyltransferase (Gpat2), glycerol-3-phosphate acyltransferase
3. LysoPA(14:0/0:0) + Linoleoyl-CoA => Coenzyme A + PA(14:0/18:2(9Z,12Z)); catalyst: 1-Acyl-sn-glycerol-3-phosphate acyltransferase
4. PA(14:0/18:2(9Z,12Z)) + Water => DG(14:0/18:2(9Z,12Z)/0:0) + Phosphate; catalyst: Phosphatidate phosphatase

Proteins
Glycerol-3-phosphate dehydrogenase [NAD(+)], cytoplasmic (Gpd1, Q5I0F4)

Metabolites
Coenzyme A; DG(14:0/18:2(9Z,12Z)/0:0); Dihydroxyacetone phosphate; Glycerol 3-phosphate; Hydrogen Ion; Linoleoyl-CoA; LysoPA(14:0/0:0); NAD; NADH; PA(14:0/18:2(9Z,12Z)); Phosphate; Tetradecanoyl-CoA ; TG(14:0/18:2(9Z,12Z)/16:0); Water

References
PMID 15057822, PMID 22673903

Pathway: De Novo Triacylglycerol Biosynthesis TG(14:0/18:2(9Z,12Z)/16:0) (SMP0167516)